Glucosinolate biosynthesis in Leuconostoc kimchii (strain IMSNU 11154 / KCTC 2386 / IH25)
Subsystem of Path2Models BMID000000141436, a genome-scale metabolic model of Leuconostoc kimchii (strain IMSNU 11154 / KCTC 2386 / IH25). It holds 3 reactions and 2 genes.
The model assigns no subsystems; reactions are grouped by the KEGG pathway of their KEGG reaction, so a group may be only a fragment of its pathway. Arrows are two-way because the pipeline did not curate directions.

reaction | equation | compartment | EC | gene rule | PMID
L-Valine:2-oxoglutarate aminotransferase | 3-methyl-2-oxobutanoate + L-glutamate <=> L-valine zwitterion + 2-oxoglutarate | intracellular | 2.6.1.42, 2.6.1.6 | LKI_09360 or MetaCyc_GJOL_1947_MONOMER | -
L-Isoleucine:2-oxoglutarate aminotransferase | 2-oxoglutarate + L-isoleucine zwitterion <=> (S)-3-methyl-2-oxovalerate + L-glutamate | intracellular | 2.6.1.42, 2.6.1.67 | LKI_09360 or MetaCyc_GJOL_1947_MONOMER | -
L-Leucine:2-oxoglutarate aminotransferase | 4-methyl-2-oxopentanoate + L-glutamate <=> L-leucine zwitterion + 2-oxoglutarate | intracellular | 2.6.1.42, 2.6.1.6, 2.6.1.67 | LKI_09360 or MetaCyc_GJOL_1947_MONOMER | -